Organism: Rattus norvegicus
Category: Metabolic

## Summary
A triglyceride (TG, triacylglycerol, TAG, or triacylglyceride) is an ester derived from glycerol and three fatty acids. Triglycerides are the main constituents of body fat in humans and other animals, as well as vegetable fat. They are also present in the blood to enable the bidirectional transference of adipose fat and blood glucose from the liver, and are a major component of human skin oils (Wikipedia). De novo biosynthesis of triglycerides is also known as the phosphatidic acid pathway, and it is mainly associated with the liver and adipose tissue. All membrane-localized enzymes are coloured dark green in the image. First, dihydroxyacetone phosphate (or glycerone phosphate) from glycolysis is used by the cytosolic enzyme glycerol-3-phosphate dehydrogenase [NAD(+)] to synthesize sn-glycerol 3-phosphate. Second, the mitochondrial outer membrane enzyme glycerol-3-phosphate acyltransferase esterifies an acyl-group to the sn-1 position of sn-glycerol 3-phosphate to form 1-acyl-sn-glycerol 3-phosphate (lysophosphatidic acid or LPA). The next three steps are localized to the endoplasmic reticulum membrane. The enzyme 1-acyl-sn-glycerol-3-phosphate acyltransferase converts LPA into phosphatidic acid (1,2-diacyl-sn-glycerol 3-phosphate) by esterifying an acyl-group to the sn-2 position of the glycerol backbone. Next, magnesium-dependent phosphatidate phosphatase catalyzes the conversion of phosphatidic acid into diacylglycerol. Last, the enzyme diacylglycerol O-acyltransferase synthesizes triacylglycerol from diacylglycerol and a fatty acyl-CoA.

## Steps
1. NADH + Dihydroxyacetone phosphate + Hydrogen Ion => NAD + Glycerol 3-phosphate; enzyme: Glycerol-3-phosphate dehydrogenase [NAD(+)], cytoplasmic (Gpd1l)
2. Pentadecanoyl-CoA + Glycerol 3-phosphate => Coenzyme A + LPA(15:0/0:0); enzyme: Glycerol-3-phosphate acyltransferase 2, mitochondrial (Gpat2)
3. Transport: LPA(15:0/0:0) [Mitochondrial Outer Membrane] => LPA(15:0/0:0) [Endoplasmic Reticulum Membrane]
4. LPA(15:0/0:0) + Docosadienoyl-CoA => Coenzyme A + PA(15:0/22:2(13Z,16Z)); enzyme: 1-acylglycerol-3-phosphate O-acyltransferase 1
5. Water + PA(15:0/22:2(13Z,16Z)) => DG(15:0/22:2(13Z,16Z)/0:0) + Phosphate; enzyme: Lipin 2
6. Osbondoyl-CoA + DG(15:0/22:2(13Z,16Z)/0:0) => Coenzyme A + TG(15:0/22:2(13Z,16Z)/22:5(4Z,7Z,10Z,13Z,16Z)); enzyme: Diacylglycerol O-acyltransferase (Dgat1)

## Linked pathways
Glycolysis via Dihydroxyacetone phosphate

## Proteins
Glycerol-3-phosphate dehydrogenase [NAD(+)] (Gpd1l, D3ZAP9); Glycerol-3-phosphate acyltransferase 2, mitochondrial (Gpat2, D3ZI76); 1-acylglycerol-3-phosphate O-acyltransferase 1; Lipin 2; Diacylglycerol O-acyltransferase 1 (Dgat1, Q9ERM3)

## Metabolites
Coenzyme A; DG(15:0/22:2(13Z,16Z)/0:0); Dihydroxyacetone phosphate; Docosadienoyl-CoA; Glycerol 3-phosphate; Hydrogen Ion; LPA(15:0/0:0); NAD; NADH; Osbondoyl-CoA; PA(15:0/22:2(13Z,16Z)); Pentadecanoyl-CoA; Phosphate; TG(15:0/22:2(13Z,16Z)/22:5(4Z,7Z,10Z,13Z,16Z)); Water

Pathway: De Novo Triacylglycerol Biosynthesis TG(15:0/22:2(13Z,16Z)/22:5(4Z,7Z,10Z,13Z,16Z)) (SMP0089108, PW090127)